One subsystem of filtered-Reactions.tbl (DriesClose/Validation-PaRMMoSaHN), a genome-scale metabolic model of an organism or community that the file does not name: 11 reactions and 1 gene.

reaction | equation | compartment | EC | gene rule | PMID
Adenosine:phosphate alpha-D-ribosyltransferase | Phosphate + Adenosine <=> Adenine + Ribose 1-phosphate | cytosol | 2.4.2.1 | KMAKEL_05730 | -
Deoxyadenosine:orthophosphate ribosyltransferase | Phosphate + Deoxyadenosine <=> Adenine + deoxyribose-1-phosphate | cytosol | 2.4.2.1 | KMAKEL_05730 | -
Deoxyguanosine:orthophosphate ribosyltransferase | Phosphate + Deoxyguanosine <=> Guanine + deoxyribose-1-phosphate | cytosol | 2.4.2.1 | KMAKEL_05730 | -
guanosine:phosphate alpha-D-ribosyltransferase | Phosphate + Guanosine <=> Ribose 1-phosphate + Guanine | cytosol | 2.4.2.1 | KMAKEL_05730 | -
inosine:phosphate alpha-D-ribosyltransferase | Phosphate + Inosine <=> Ribose 1-phosphate + HYXN | cytosol | 2.4.2.1 | KMAKEL_05730 | -
Deoxyinosine:orthophosphate ribosyltransferase | Phosphate + Deoxyinosine <=> HYXN + deoxyribose-1-phosphate | cytosol | 2.4.2.1 | KMAKEL_05730 | -
deoxyuridine:orthophosphate 2-deoxy-D-ribosyltransferase | Phosphate + Deoxyuridine <=> Uracil + deoxyribose-1-phosphate | cytosol | 2.4.2.1 | KMAKEL_05730 | -
purine-nucleoside:phosphate ribosyltransferase | Phosphate + Nebularine <=> Ribose 1-phosphate + Purine | cytosol | 2.4.2.1 | KMAKEL_05730 | -
N-Ribosylnicotinamide:orthophosphate ribosyltransferase | Phosphate + N-Ribosylnicotinamide => H+ + Ribose 1-phosphate + Nicotinamide | cytosol | 2.4.2.1 | KMAKEL_05730 | -
Nicotinate D-ribonucleoside:orthophosphate ribosyltransferase | Phosphate + Nicotinate D-ribonucleoside => H+ + Ribose 1-phosphate + Niacin | cytosol | 2.4.2.1 | KMAKEL_05730 | -
Xanthosine:orthophosphate ribosyltransferase | Phosphate + Xanthosine => Ribose 1-phosphate + XAN | cytosol | 2.4.2.1 | KMAKEL_05730 | -

Subsystem: adenine and adenosine salvage V